Valine, leucine, and isoleucine metabolism in Pseudomonas nitroreducens NBRC 12694
Subsystem of EMBL GEMs Pseudomonas nitroreducens NBRC 12694, a genome-scale metabolic model of Pseudomonas nitroreducens NBRC 12694. It holds 21 reactions and 17 genes.
The model file names no subsystems; reactions are grouped by the subsystem or pathway that their identifiers have in BiGG, VMH, KEGG or MetaCyc, so a group may be only a fragment of its pathway.

- H2O + (S)-3-Hydroxyisobutyryl-CoA -> CoA + H+ + 3-Hydroxy-2-methylpropanoate in the cytosol. 3-hydroxyisobutyryl-CoA hydrolase (EC 3.1.2.4), no gene assigned.
- NAD+ + 3-Hydroxy-2-methylpropanoate -> H+ + NADH + (S)-Methylmalonate semialdehyde in the cytosol. 3-hydroxyisobutyrate dehydrogenase (EC 1.1.1.35), encoded by mmsB.
- H+ + 2 Pyruvate -> (S)-2-Acetolactate + CO2 in the cytosol. Acetolactate synthase (EC 2.2.1.6), encoded by WP_045217856.1 or (ilvN and WP_084358508.1).
- (R)-2,3-Dihydroxy-3-methylbutanoate + NADP+ <-> (S)-2-Acetolactate + H+ + NADPH in the cytosol. Ketol-acid reductoisomerase (2,3-dihydroxy-3-methylbutanoate) (EC 1.1.1.86), encoded by ilvC.
- O2 + 2 Isobutyryl-CoA -> 2 H2O + 2 2-Methylprop-2-enoyl-CoA in the cytosol. Acyl CoA dehydrogenase  isobutyryl CoA (EC 1.3.99.2), encoded by WP_023102388.1.
- (R)-2,3-Dihydroxy-3-methylbutanoate -> 3-Methyl-2-oxobutanoate + H2O in the cytosol. Dihydroxy-acid dehydratase (2,3-dihydroxy-3-methylbutanoate) (EC 4.2.1.9), encoded by GJV37_RS24925 or WP_084358835.1.
- 3-Methyl-2-oxobutanoate + Acetyl-CoA + H2O -> 3-Carboxy-3-hydroxy-4-methylpentanoate + CoA + H+ in the cytosol. 2-isopropylmalate synthase (EC 2.3.3.13), encoded by leuA.
- 2-Isopropylmaleate + H2O <-> 3-Carboxy-3-hydroxy-4-methylpentanoate in the cytosol. 2-isopropylmalate hydratase (EC 4.2.1.33), encoded by WP_024766912.1 and WP_024766913.1.
- H2O + NAD+ + L-Valine <-> 3-Methyl-2-oxobutanoate + H+ + NADH + Ammonium in the cytosol. Valine dehydrogenase (EC 1.4.1.23, 1.4.1.9), encoded by GJV37_RS00930.
- 2-Oxoglutarate + L-Valine <-> 3-Methyl-2-oxobutanoate + L-Glutamate in the cytosol. Valine transaminase (EC 2.6.1.6), encoded by GJV37_RS14025.
- 2-Oxoglutarate + L-Isoleucine <-> (S)-3-Methyl-2-oxopentanoate + L-Glutamate in the cytosol. Isoleucine transaminase (EC 2.6.1.42), encoded by GJV37_RS14025.
- 2-Oxoglutarate + L-Leucine <-> 4-Methyl-2-oxopentanoate + L-Glutamate in the cytosol. Leucine transaminase (EC 2.6.1.67), encoded by GJV37_RS14025.
- 4-Methyl-2-oxopentanoate + L-Glutamate -> 2-Oxoglutarate + L-Leucine in the cytosol. Leucine transaminase (irreversible) (EC 2.6.1.67), encoded by WP_084359802.1.
- H2O + L-Leucine + NAD+ <-> 4-Methyl-2-oxopentanoate + H+ + NADH + Ammonium in the cytosol. L leucine dehydrogenase (EC 1.4.1.9), encoded by GJV37_RS00930.
- 3-Carboxy-2-hydroxy-4-methylpentanoate + NAD+ -> 3-Carboxy-4-methyl-2-oxopentanoate + H+ + NADH in the cytosol. 3-isopropylmalate dehydrogenase (EC 1.1.1.85), encoded by leuB.
- 3-Carboxy-4-methyl-2-oxopentanoate + H+ -> 4-Methyl-2-oxopentanoate + CO2 in the cytosol. 2-Oxo-4-methyl-3-carboxypentanoate decarboxylation (EC 1.1.1.85), spontaneous (no gene).
- 3-Carboxy-2-hydroxy-4-methylpentanoate <-> 2-Isopropylmaleate + H2O in the cytosol. 3-isopropylmalate dehydratase (EC 4.2.1.33), encoded by WP_024766912.1 and WP_024766913.1.
- L-Threonine -> 2-Oxobutanoate + Ammonium in the cytosol. L-threonine deaminase (EC 4.3.1.19), encoded by WP_084358484.1 or WP_084358813.1.
- 2-Oxobutanoate + H+ + Pyruvate -> (S)-2-Aceto-2-hydroxybutanoate + CO2 in the cytosol. 2-aceto-2-hydroxybutanoate synthase (EC 2.2.1.6), encoded by ilvN and WP_084358508.1.
- (S)-2-Aceto-2-hydroxybutanoate + H+ + NADPH <-> (R)-2,3-Dihydroxy-3-methylpentanoate + NADP+ in the cytosol. Ketol-acid reductoisomerase (2-Acetolactate) (EC 1.1.1.86), encoded by ilvC.
- (R)-2,3-Dihydroxy-3-methylpentanoate -> (S)-3-Methyl-2-oxopentanoate + H2O in the cytosol. Dihydroxy-acid dehydratase (2,3-dihydroxy-3-methylpentanoate) (EC 4.2.1.9), encoded by GJV37_RS24925 or WP_084358835.1.

Genes: ilvN, WP_084358508.1, WP_045217856.1, WP_023102388.1, GJV37_RS24925, WP_084358835.1, mmsB, GJV37_RS14025, leuB, WP_024766912.1, WP_024766913.1, leuA, ilvC, WP_084359802.1, GJV37_RS00930, WP_084358484.1, WP_084358813.1